One subsystem of lane122s000517_bin.1.p (franciscozorrilla/soil_auxo), a genome-scale metabolic model of an organism or community that the file does not name: 80 reactions and 1 gene.
The model file names no subsystems; reactions are grouped by the subsystem or pathway that their identifiers have in BiGG, VMH, KEGG or MetaCyc, so a group may be only a fragment of its pathway.

- 5-Dehydro-D-gluconate [extracellular space] <-> 5-Dehydro-D-gluconate [periplasm]. 5-Dehydro-D-gluconate transport via diffusion (extracellular to periplasm), no gene assigned.
- N-Acetyl-D-glucosamine [extracellular space] <-> N-Acetyl-D-glucosamine [periplasm]. N-Acetyl-D-glucosamine transport via diffusion (extracellular to periplasm), no gene assigned.
- N-Acetylmuramate [extracellular space] -> N-Acetylmuramate [periplasm]. N-acetylmuramate transport via diffusion (extracellular to periplasm), no gene assigned.
- Acetate [extracellular space] <-> Acetate [periplasm]. Acetate transport via diffusion (extracellular to periplasm), encoded by NODE_1_length_871958_cov_52_655330_413.
- L-Alanine [extracellular space] <-> L-Alanine [periplasm]. L-alanine transport via diffusion (extracellular to periplasm), no gene assigned.
- N-Acetyl-D-glucosamine(anhydrous)N-Acetylmuramic acid [extracellular space] <-> N-Acetyl-D-glucosamine(anhydrous)N-Acetylmuramic acid [periplasm]. GlcNAc-anhMurNAc transport via diffusion (extracellular to periplasm), no gene assigned.
- L-Arabinose [extracellular space] <-> L-Arabinose [periplasm]. L-arabinose transport via diffusion (extracellular to periplasm), no gene assigned.
- L-Arginine [extracellular space] <-> L-Arginine [periplasm]. L-arginine transport via diffusion (extracellular to periplasm), no gene assigned.
- L-Asparagine [extracellular space] <-> L-Asparagine [periplasm]. L-asparagine transport via diffusion (extracellular to periplasm), no gene assigned.
- Beta-Alanine [extracellular space] <-> Beta-Alanine [periplasm]. Beta-alanine transport via diffusion (extracellular to periplasm), no gene assigned.
- Butanesulfonate [extracellular space] <-> Butanesulfonate [periplasm]. Butanesulfonate transport via diffusion (extracellular to periplasm), encoded by NODE_1_length_871958_cov_52_655330_413.
- Butyrate (n-C4:0) [extracellular space] <-> Butyrate (n-C4:0) [periplasm]. Butyrate transport via diffusion (extracellular to periplasm), encoded by NODE_1_length_871958_cov_52_655330_413.
- Calcium [extracellular space] <-> Calcium [periplasm]. Calcium (Ca+2) transport via diffusion (extracellular to periplasm) (EC 3.6.3.8), encoded by NODE_1_length_871958_cov_52_655330_413.
- Cadmium [extracellular space] <-> Cadmium [periplasm]. Cadmium (Cd+2) transport via diffusion (extracellular to periplasm), encoded by NODE_1_length_871958_cov_52_655330_413.
- Cys Gly [extracellular space] <-> Cys Gly [periplasm]. L-Cysteinylglycine transport via diffusion (extracellular to periplasm), no gene assigned.
- Choline [extracellular space] <-> Choline [periplasm]. Choline transport via diffusion (extracellular to periplasm), no gene assigned.
- Chloride [extracellular space] <-> Chloride [periplasm]. Chloride (Cl-1) transport via diffusion (extracellular to periplasm), encoded by NODE_1_length_871958_cov_52_655330_413.
- CO2 [extracellular space] <-> CO2 [periplasm]. CO2 transport via diffusion (extracellular to periplasm), encoded by NODE_1_length_871958_cov_52_655330_413 (can also be spontaneous).
- Co2+ [extracellular space] <-> Co2+ [periplasm]. Cobalt (Co+2) transport via diffusion (extracellular to periplasm), encoded by NODE_1_length_871958_cov_52_655330_413.
- Copper [extracellular space] <-> Copper [periplasm]. Copper (Cu+2) transport via diffusion (extracellular to periplasm), encoded by NODE_1_length_871958_cov_52_655330_413.
- Cu+ [extracellular space] <-> Cu+ [periplasm]. Copper (Cu+1) transport via diffusion (extracellular to periplasm), encoded by NODE_1_length_871958_cov_52_655330_413.
- L-Cysteine [extracellular space] <-> L-Cysteine [periplasm]. L-cysteine transport via diffusion (extracellular to periplasm), no gene assigned.
- D-Serine [extracellular space] <-> D-Serine [periplasm]. D-serine transport via diffusion (extracellular to periplasm), no gene assigned.
- Ethanesulfonate [extracellular space] <-> Ethanesulfonate [periplasm]. Ethanesulfonate transport via diffusion (extracellular to periplasm), encoded by NODE_1_length_871958_cov_52_655330_413.
- Ethanol [extracellular space] <-> Ethanol [periplasm]. Ethanol transport via diffusion (extracellular to periplasm), encoded by NODE_1_length_871958_cov_52_655330_413.
- Fe2+ [extracellular space] <-> Fe2+ [periplasm]. Iron (II) transport via diffusion (extracellular to periplasm), encoded by NODE_1_length_871958_cov_52_655330_413.
- Iron (Fe3+) [extracellular space] <-> Iron (Fe3+) [periplasm]. Iron (III) transport via diffusion (extracellular to periplasm), encoded by NODE_1_length_871958_cov_52_655330_413.
- Formate [extracellular space] <-> Formate [periplasm]. Formate transport via diffusion (extracellular to periplasm), encoded by NODE_1_length_871958_cov_52_655330_413.
- D-Fructose [extracellular space] <-> D-Fructose [periplasm]. D-fructose transport via diffusion (extracellular to periplasm), no gene assigned.
- Glycerophosphoglycerol [extracellular space] <-> Glycerophosphoglycerol [periplasm]. Glycerophoglycerol transport via diffusion (extracellular to periplasm), no gene assigned.
- D-Galactarate [extracellular space] <-> D-Galactarate [periplasm]. D-galactarte transport via diffusion (extracellular to periplasm), no gene assigned.
- D-Galacturonate [extracellular space] <-> D-Galacturonate [periplasm]. D-galacturonate transport via diffusion (extracellular to periplasm), encoded by NODE_1_length_871958_cov_52_655330_413.
- D-Gluconate [extracellular space] <-> D-Gluconate [periplasm]. D-gluconate transport via diffusion (extracellular to periplasm), no gene assigned.
- D-Glucuronate [extracellular space] <-> D-Glucuronate [periplasm]. D-glucuronat transport via diffusion (extracellular to periplasm), encoded by NODE_1_length_871958_cov_52_655330_413.
- L-Glutamine [extracellular space] <-> L-Glutamine [periplasm]. L-glutamine transport via diffusion (extracellular to periplasm), no gene assigned.
- Glycine betaine [extracellular space] <-> Glycine betaine [periplasm]. Glycine betaine transport via diffusion (extracellular to periplasm), no gene assigned.
- (R)-Glycerate [extracellular space] <-> (R)-Glycerate [periplasm]. D-glycerate transport via diffusion (extracellular to periplasm), no gene assigned.
- Glycerol [extracellular space] <-> Glycerol [periplasm]. Glycerol transport via diffusion (extracellular to periplasm), encoded by NODE_1_length_871958_cov_52_655330_413.
- Glycine [extracellular space] <-> Glycine [periplasm]. Glycine transport via diffusion (extracellular to periplasm), no gene assigned.
- H2O [extracellular space] <-> H2O [periplasm]. H2O transport via diffusion (extracellular to periplasm), encoded by NODE_1_length_871958_cov_52_655330_413 (can also be spontaneous).
- Hydrogen [extracellular space] <-> Hydrogen [periplasm]. Hydrogen transport via diffusion (extracellular to periplasm), encoded by NODE_1_length_871958_cov_52_655330_413.
- Mercury charged 2 [extracellular space] <-> Mercury charged 2 [periplasm]. Mercury (Hg+2) transport via diffusion (extracellular to periplasm), no gene assigned.
- Hypoxanthine [extracellular space] <-> Hypoxanthine [periplasm]. Hypoxanthine transport via diffusion (extracellular to periplasm), encoded by NODE_1_length_871958_cov_52_655330_413.
- H+ [extracellular space] <-> H+ [periplasm]. Proton transport via diffusion (extracellular to periplasm), encoded by NODE_1_length_871958_cov_52_655330_413.
- L-Idonate [extracellular space] <-> L-Idonate [periplasm]. L-idonate transport via diffusion (extracellular to periplasm), no gene assigned.
- L-Isoleucine [extracellular space] <-> L-Isoleucine [periplasm]. L-isoleucine transport via diffusion (extracellular to periplasm), encoded by NODE_1_length_871958_cov_52_655330_413.
- Isethionic acid [extracellular space] <-> Isethionic acid [periplasm]. Isethionate transport via diffusion (extracellular to periplasm), encoded by NODE_1_length_871958_cov_52_655330_413.
- Potassium [extracellular space] <-> Potassium [periplasm]. Potassium transport via diffusion (extracellular to periplasm), encoded by NODE_1_length_871958_cov_52_655330_413.
- L-alanine-L-glutamate [extracellular space] <-> L-alanine-L-glutamate [periplasm]. L-alanyl-L-glutamate transport via diffusion (extracellular to periplasm), no gene assigned.
- L-Leucine [extracellular space] <-> L-Leucine [periplasm]. L-leucine transport via diffusion (extracellular to periplasm), encoded by NODE_1_length_871958_cov_52_655330_413.
- L-Lysine [extracellular space] <-> L-Lysine [periplasm]. L-lysine transport via diffusion (extracellular to periplasm), encoded by NODE_1_length_871958_cov_52_655330_413.
- 2(alpha-D-Mannosyl)-D-glycerate [extracellular space] <-> 2(alpha-D-Mannosyl)-D-glycerate [periplasm]. 2-O-alpha-mannosyl-D-glycerate transport via diffusion (extracellular to periplasm), no gene assigned.
- Methanol [extracellular space] <-> Methanol [periplasm]. Methanol transport via diffusion (extracellular to periplasm), encoded by NODE_1_length_871958_cov_52_655330_413 (can also be spontaneous).
- L-Methionine [extracellular space] <-> L-Methionine [periplasm]. L-methionine transport via diffusion (extracellular to periplasm), no gene assigned.
- Magnesium [extracellular space] <-> Magnesium [periplasm]. Magnesium (Mg+2) transport via diffusion (extracellular to periplasm), encoded by NODE_1_length_871958_cov_52_655330_413.
- Manganese [extracellular space] <-> Manganese [periplasm]. Manganese (Mn+2) transport via diffusion (extracellular to periplasm), encoded by NODE_1_length_871958_cov_52_655330_413.
- Methanesulfonate [extracellular space] <-> Methanesulfonate [periplasm]. Methanesulfonate transport via diffusion (extracellular to periplasm), encoded by NODE_1_length_871958_cov_52_655330_413.
- Sodium [extracellular space] <-> Sodium [periplasm]. Sodium transport via diffusion (extracellular to periplasm), encoded by NODE_1_length_871958_cov_52_655330_413.
- Ammonium [extracellular space] <-> Ammonium [periplasm]. Ammonia transport via diffusion (extracellular to periplasm), encoded by NODE_1_length_871958_cov_52_655330_413 (can also be spontaneous).
- Nickel [extracellular space] <-> Nickel [periplasm]. Nickel transport via diffusion (extracellular to periplasm), encoded by NODE_1_length_871958_cov_52_655330_413.
- Nitrite [extracellular space] <-> Nitrite [periplasm]. Nitrite transport via diffusion (extracellular to periplasm), encoded by NODE_1_length_871958_cov_52_655330_413.
- Nitrate [extracellular space] <-> Nitrate [periplasm]. Nitrate transport via diffusion (extracellular to periplasm), encoded by NODE_1_length_871958_cov_52_655330_413.
- O2 [extracellular space] <-> O2 [periplasm]. Oxygen transport via diffusion (extracellular to periplasm), spontaneous (no gene).
- L-Phenylalanine [extracellular space] <-> L-Phenylalanine [periplasm]. L-phenylalanine transport via diffusion (extracellular to periplasm), no gene assigned.
- Phosphate [extracellular space] <-> Phosphate [periplasm]. Phosphate transport via diffusion (extracellular to periplasm), encoded by NODE_1_length_871958_cov_52_655330_413.
- Propionate (n-C3:0) [extracellular space] <-> Propionate (n-C3:0) [periplasm]. Propionate transport via diffusion, encoded by NODE_1_length_871958_cov_52_655330_413.
- L-Prolinylglycine [extracellular space] <-> L-Prolinylglycine [periplasm]. L-Prolinylglycine transport via diffusion (extracellular to periplasm), no gene assigned.
- Putrescine [extracellular space] <-> Putrescine [periplasm]. Putrescine transport via diffusion (extracellular to periplasm), no gene assigned.
- Pyruvate [extracellular space] <-> Pyruvate [periplasm]. Pyruvate transport via diffusion (extracellular to periplasm), encoded by NODE_1_length_871958_cov_52_655330_413.
- D-Ribose [extracellular space] <-> D-Ribose [periplasm]. Ribose transport via diffusion (extracellular to periplasm), no gene assigned.
- Sulfite [extracellular space] <-> Sulfite [periplasm]. Sulfite transport via diffusion (extracellular to periplasm), encoded by NODE_1_length_871958_cov_52_655330_413.
- Sulfate [extracellular space] <-> Sulfate [periplasm]. Sulfate transport via diffusion (extracellular to periplasm), encoded by NODE_1_length_871958_cov_52_655330_413.
- Sulfoacetate [extracellular space] <-> Sulfoacetate [periplasm]. Sulfoaceate transport via diffusion (extracellular to periplasm), encoded by NODE_1_length_871958_cov_52_655330_413.
- Taurine [extracellular space] <-> Taurine [periplasm]. Taurine transport via diffusion (extracellular to periplasm), encoded by NODE_1_length_871958_cov_52_655330_413.
- L-Threonine [extracellular space] <-> L-Threonine [periplasm]. L-threonine transport via diffusion (extracellular to periplasm), no gene assigned.
- L-Tryptophan [extracellular space] <-> L-Tryptophan [periplasm]. L-tryptophan transport via diffusion (extracellular to periplasm), no gene assigned.
- Thiosulfate [extracellular space] <-> Thiosulfate [periplasm]. Thiosulfate transport via diffusion (extracellular to periplasm), encoded by NODE_1_length_871958_cov_52_655330_413.
- L-Tyrosine [extracellular space] <-> L-Tyrosine [periplasm]. L-tyrosine transport via diffusion (extracellular to periplasm), no gene assigned.
- L-Valine [extracellular space] <-> L-Valine [periplasm]. L-valine transport via diffusion (extracellular to periplasm), encoded by NODE_1_length_871958_cov_52_655330_413.
- Zinc [extracellular space] <-> Zinc [periplasm]. Zinc (Zn+2) transport via diffusion (extracellular to periplasm), encoded by NODE_1_length_871958_cov_52_655330_413.

Subsystem: Transport, Outer Membrane Porin